# De Novo Triacylglycerol Biosynthesis TG(16:1(9Z)/20:3(8Z,11Z,14Z)/18:3(6Z,9Z,12Z)) (PW141827)

Organism: Mus musculus
Category: Metabolic
Propagated by homology from PW033792

## Description
A triglyceride (TG, triacylglycerol, TAG, or triacylglyceride) is an ester derived from glycerol and three fatty acids. Triglycerides are the main constituents of body fat in humans and other animals, as well as vegetable fat. They are also present in the blood to enable the bidirectional transference of adipose fat and blood glucose from the liver, and are a major component of human skin oils. (Wikipedia) De novo biosynthesis of triglycerides is also known as the phosphatidic acid pathway, and it is mainly associated with the liver and adipose tissue. All membrane-localized enzymes are coloured dark green in the image. First, dihydroxyacetone phosphate (or glycerone phosphate) from glycolysis is used by the cytosolic enzyme glycerol-3-phosphate dehydrogenase [NAD(+)] to synthesize sn-glycerol 3-phosphate. Second, the mitochondrial outer membrane enzyme glycerol-3-phosphate acyltransferase esterifies an acyl-group to the sn-1 position of sn-glycerol 3-phosphate to form 1-acyl-sn-glycerol 3-phosphate (lysophosphatidic acid or LPA). The next three steps are localized to the endoplasmic reticulum membrane. The enzyme 1-acyl-sn-glycerol-3-phosphate acyltransferase converts LPA into phosphatidic acid (1,2-diacyl-sn-glycerol 3-phosphate) by esterifying an acyl-group to the sn-2 position of the glycerol backbone. Next, magnesium-dependent phosphatidate phosphatase catalyzes the conversion of phosphatidic acid into diacylglycerol. Last, the enzyme diacylglycerol O-acyltransferase synthesizes triacylglycerol from diacylglycerol and a fatty acyl-CoA.

## Reactions among these elements
1. Dihydroxyacetone phosphate + NADH => Glycerol 3-phosphate + NAD; catalyst: Glycerol-3-phosphate dehydrogenase [NAD(+)], cytoplasmic (Gpd1)
2. Palmitoleyl-CoA + Glycerol 3-phosphate => Coenzyme A + LysoPA(16:1(9Z)/0:0); catalyst: Glycerol-3-phosphate acyltransferase (Gpam), glycerol-3-phosphate acyltransferase
3. LysoPA(16:1(9Z)/0:0) + Dihomo-γ-Linolenoyl-CoA => Coenzyme A + PA(16:1(9Z)/20:3(8Z,11Z,14Z)); catalyst: 1-Acyl-sn-glycerol-3-phosphate acyltransferase (Agpat2)
4. PA(16:1(9Z)/20:3(8Z,11Z,14Z)) + Water => DG(16:1(9Z)/20:3(8Z,11Z,14Z)/0:0) + Phosphate; catalyst: Phosphatidate phosphatase (Lpin1)
5. DG(16:1(9Z)/20:3(8Z,11Z,14Z)/0:0) + γ-Linolenoyl-CoA => TG(16:1(9Z)/20:3(8Z,11Z,14Z)/18:3(6Z,9Z,12Z)) + Coenzyme A; catalyst: Diacylglycerol O-acyltransferase

## Proteins
Glycerol-3-phosphate dehydrogenase [NAD(+)], cytoplasmic (Gpd1, P13707); Glycerol-3-phosphate dehydrogenase [NAD(+)], cytoplasmic (Gpd1, Q5DTS5); Glycerol-3-phosphate acyltransferase; 1-acyl-sn-glycerol-3-phosphate acyltransferase

## Genes in the diagram
Gpam, Agpat1, Lpin1, Dgat1

## Metabolites
Coenzyme A; DG(16:1(9Z)/20:3(8Z,11Z,14Z)/0:0); Dihomo-γ-Linolenoyl-CoA; Dihydroxyacetone phosphate; Glycerol 3-phosphate; Hydrogen Ion; LysoPA(16:1(9Z)/0:0); NAD; NADH; PA(16:1(9Z)/20:3(8Z,11Z,14Z)); Palmitoleyl-CoA; Phosphate; TG(16:1(9Z)/20:3(8Z,11Z,14Z)/18:3(6Z,9Z,12Z)); Water; γ-Linolenoyl-CoA